Carbon metabolism - Oenococcus sicerae
KEGG pathway osi01200
Organism: Oenococcus sicerae (Prokaryotes > Bacteria > Bacilli > Oenococcus)
Derived from the reference map by orthology, which does not show that the pathway is active here.
Only part of this genome's gene assignments is listed here.
Class: Pathway map

Carbon metabolism is the most basic aspect of life. This map presents an overall view of central carbon metabolism, where the number of carbons is shown for each compound denoted by a circle, excluding a cofactor (CoA, CoM, THF, or THMPT) that is replaced by an asterisk. The map contains carbon utilization pathways of glycolysis (map00010), pentose phosphate pathway (map00030), and citrate cycle (map00020), and six known carbon fixation pathways (map00710 and map00720) as well as some pathways of methane metabolism (map00680). The six carbon fixation pathways are: (1) reductive pentose phosphate cycle (Calvin cycle) in plants and cyanobacteria that perform oxygenic photosynthesis, (2) reductive citrate cycle in photosynthetic green sulfur bacteria and some chemolithoautotrophs, (3) 3-hydroxypropionate bi-cycle in photosynthetic green nonsulfur bacteria, two variants of 4-hydroxybutyrate pathways in Crenarchaeota called (4) hydroxypropionate-hydroxybutyrate cycle and (5) dicarboxylate-hydroxybutyrate cycle, and (6) reductive acetyl-CoA pathway in methanogenic bacteria.

## Glycolysis, core module involving three-carbon compounds (module M00002, complete in this genome)
Step 1: Glycerone phosphate <=> D-Glyceraldehyde 3-phosphate. Reaction R01015.
Step 2: D-Glyceraldehyde 3-phosphate <=> 3-Phospho-D-glyceroyl phosphate. D-Glyceraldehyde 3-phosphate + Orthophosphate + NAD+ <=> 3-Phospho-D-glyceroyl phosphate + NADH + H+ (R01061, EC 1.2.1.12). Catalysed by glyceraldehyde 3-phosphate dehydrogenase (phosphorylating): gap (DLJ48_04815).
Step 3: 3-Phospho-D-glyceroyl phosphate <=> 3-Phospho-D-glycerate. Reaction R01512.
Step 4: 3-Phospho-D-glycerate <=> 2-Phospho-D-glycerate. 2-Phospho-D-glycerate <=> 3-Phospho-D-glycerate (R01518, EC 5.4.2.11). Catalysed by 2,3-bisphosphoglycerate-dependent phosphoglycerate mutase: gpmA (DLJ48_03820).
Step 5: 2-Phospho-D-glycerate <=> Phosphoenolpyruvate. 2-Phospho-D-glycerate <=> Phosphoenolpyruvate + H2O (R00658, EC 4.2.1.11). Catalysed by enolase 1/2/3: eno (DLJ48_02610).
Step 6: Phosphoenolpyruvate => Pyruvate. ATP + Pyruvate <=> ADP + Phosphoenolpyruvate (R00200, EC 2.7.1.40). Catalysed by pyruvate kinase: pyk (DLJ48_07845).

## Phosphate acetyltransferase-acetate kinase pathway, acetyl-CoA => acetate (module M00579, complete in this genome)
Step 1: Acetyl-CoA <=> Acetyl phosphate. Acetyl-CoA + Orthophosphate <=> CoA + Acetyl phosphate (R00230, EC 2.3.1.8). Catalysed by phosphate acetyltransferase: pta (DLJ48_01370).
Step 2: Acetyl phosphate <=> Acetate. ATP + Acetate <=> ADP + Acetyl phosphate (R00315, EC 2.7.2.1). Catalysed by acetate kinase: DLJ48_00540.

## Pentose phosphate pathway (Pentose phosphate cycle) (module M00004, partly present)
Step 1: beta-D-Glucose 6-phosphate => D-Glucono-1,5-lactone 6-phosphate. beta-D-Glucose 6-phosphate + NADP+ <=> D-Glucono-1,5-lactone 6-phosphate + NADPH + H+ (R02736, EC 1.1.1.363, 1.1.1.49). Catalysed by glucose-6-phosphate 1-dehydrogenase: DLJ48_03840. Alternatively: beta-D-Glucose 6-phosphate + NAD+ <=> D-Glucono-1,5-lactone 6-phosphate + NADH + H+ (R10907, EC 1.1.1.363). Catalysed by glucose-6-phosphate 1-dehydrogenase: DLJ48_03840.
Step 2: D-Glucono-1,5-lactone 6-phosphate => 6-Phospho-D-gluconate. Reaction R02035.
Step 3: 6-Phospho-D-gluconate => D-Ribulose 5-phosphate. 6-Phospho-D-gluconate + NADP+ <=> D-Ribulose 5-phosphate + CO2 + NADPH + H+ (R01528, EC 1.1.1.44). Catalysed by 6-phosphogluconate dehydrogenase: gnd (DLJ48_01850), gndA (DLJ48_07135). Alternatively: 6-Phospho-D-gluconate + NAD+ <=> D-Ribulose 5-phosphate + CO2 + NADH + H+ (R10221, EC 1.1.1.343). Catalysed by 6-phosphogluconate dehydrogenase: gnd, gndA.
Step 4: D-Ribulose 5-phosphate <=> D-Xylulose 5-phosphate (R01529, EC 5.1.3.1). Catalysed by ribulose-phosphate 3-epimerase: rpe (DLJ48_06445).
Step 5: From the product of step 3: D-Ribulose 5-phosphate <=> D-Ribose 5-phosphate. D-Ribose 5-phosphate <=> D-Ribulose 5-phosphate (R01056, EC 5.3.1.6). Catalysed by ribose 5-phosphate isomerase A: rpiA (DLJ48_03980).
Step 6: D-Ribose 5-phosphate + D-Xylulose 5-phosphate <=> Sedoheptulose 7-phosphate + D-Glyceraldehyde 3-phosphate. Sedoheptulose 7-phosphate + D-Glyceraldehyde 3-phosphate <=> D-Ribose 5-phosphate + D-Xylulose 5-phosphate (R01641, EC 2.2.1.1). Catalysed by transketolase: tkt (DLJ48_01455).
Step 7: Sedoheptulose 7-phosphate + D-Glyceraldehyde 3-phosphate <=> D-Erythrose 4-phosphate + D-Fructose 6-phosphate. Reaction R08575.
Step 8: D-Erythrose 4-phosphate + D-Xylulose 5-phosphate <=> D-Fructose 6-phosphate + D-Glyceraldehyde 3-phosphate. D-Fructose 6-phosphate + D-Glyceraldehyde 3-phosphate <=> D-Erythrose 4-phosphate + D-Xylulose 5-phosphate (R01067, EC 2.2.1.1). Catalysed by transketolase: tkt.
Step 9: D-Fructose 6-phosphate <=> alpha-D-Glucose 6-phosphate. alpha-D-Glucose 6-phosphate <=> D-Fructose 6-phosphate (R13199, EC 5.3.1.9). Catalysed by glucose-6-phosphate isomerase: DLJ48_05820.
Step 10: alpha-D-Glucose 6-phosphate <=> beta-D-Glucose 6-phosphate (R02739, EC 5.3.1.9). Catalysed by glucose-6-phosphate isomerase: DLJ48_05820.

## C4-dicarboxylic acid cycle, NADP - malic enzyme type (module M00172, partly present)
Step 1: Phosphoenolpyruvate => Oxaloacetate. Orthophosphate + Oxaloacetate <=> H2O + Phosphoenolpyruvate + CO2 (R00345, EC 4.1.1.31). Catalysed by phosphoenolpyruvate carboxylase: DLJ48_03250.
Step 2: Oxaloacetate <=> (S)-Malate. Reaction R00343.
Step 3: (S)-Malate <=> Pyruvate + CO2. Reaction R00216.
Step 4: Pyruvate => Phosphoenolpyruvate. ATP + Pyruvate + Orthophosphate <=> AMP + Phosphoenolpyruvate + Diphosphate (R00206, EC 2.7.9.1). Catalysed by pyruvate, orthophosphate dikinase: DLJ48_00960.

## Further reactions
- Acetyl-CoA => Malonyl-CoA. ATP + Acetyl-CoA + HCO3- <=> ADP + Orthophosphate + Malonyl-CoA (R00742, EC 6.4.1.2). Catalysed by acetyl-CoA carboxylase biotin carboxyl carrier protein: accB (DLJ48_02235).
- Acetoacetyl-CoA <=> Acetyl-CoA. 2 Acetyl-CoA <=> CoA + Acetoacetyl-CoA (R00238, EC 2.3.1.9). Catalysed by acetyl-CoA C-acetyltransferase: DLJ48_05280.
- alpha-D-Glucose => alpha-D-Glucose 6-phosphate. ATP + alpha-D-Glucose <=> ADP + alpha-D-Glucose 6-phosphate (R01786, EC 2.7.1.2). Catalysed by glucokinase: DLJ48_07280.
- Glycine => L-Serine. 5,10-Methylenetetrahydrofolate + Glycine + H2O <=> Tetrahydrofolate + L-Serine (R00945, EC 2.1.2.1). Catalysed by glycine hydroxymethyltransferase: DLJ48_06385.
- Glycine => Ammonia. Glycine + Tetrahydrofolate + NAD+ <=> 5,10-Methylenetetrahydrofolate + Ammonia + CO2 + NADH + H+ (R01221, EC 1.4.1.27). Catalysed by dihydrolipoyl dehydrogenase: lpdA (DLJ48_04695).
- Formate + Tetrahydrofolate => 10-Formyltetrahydrofolate. Tetrahydrofolate + Formate + ATP <=> ADP + Orthophosphate + 10-Formyltetrahydrofolate (R00943, EC 6.3.4.3). Catalysed by formate--tetrahydrofolate ligase: DLJ48_06340.
- 10-Formyltetrahydrofolate => 5,10-Methenyltetrahydrofolate. 5,10-Methenyltetrahydrofolate + H2O <=> 10-Formyltetrahydrofolate + H+ (R01655, EC 3.5.4.9). Catalysed by methylenetetrahydrofolate dehydrogenase (NADP+) / methenyltetrahydrofolate cyclohydrolase: DLJ48_07550.
- 5,10-Methenyltetrahydrofolate => 5,10-Methylenetetrahydrofolate. 5,10-Methylenetetrahydrofolate + NADP+ <=> 5,10-Methenyltetrahydrofolate + NADPH (R01220, EC 1.5.1.5). Catalysed by methylenetetrahydrofolate dehydrogenase (NADP+) / methenyltetrahydrofolate cyclohydrolase: DLJ48_07550.
- Dihydrolipoylprotein => Lipoylprotein. Dihydrolipoylprotein + NAD+ <=> Lipoylprotein + NADH + H+ (R03815, EC 1.8.1.4). Catalysed by dihydrolipoyl dehydrogenase: lpdA.
- L-Serine => O-Acetyl-L-serine. L-Serine + Acetyl-CoA <=> O-Acetyl-L-serine + CoA (R00586, EC 2.3.1.30). Catalysed by serine O-acetyltransferase: cysE (DLJ48_00970).
- D-Ribose 5-phosphate <=> 5-Phospho-alpha-D-ribose 1-diphosphate. ATP + D-Ribose 5-phosphate <=> AMP + 5-Phospho-alpha-D-ribose 1-diphosphate (R01049, EC 2.7.6.1). Catalysed by ribose-phosphate pyrophosphokinase: DLJ48_03985.
- Pyruvate => Acetyl-CoA. Pyruvate + CoA + NAD+ <=> Acetyl-CoA + CO2 + NADH + H+ (R00209, EC 1.2.1.104). Catalysed by pyruvate dehydrogenase E1 component subunit alpha: DLJ48_04680; pyruvate dehydrogenase E1 component subunit beta: DLJ48_04685; dihydrolipoyl dehydrogenase: lpdA; pyruvate dehydrogenase E2 component (dihydrolipoyllysine-residue acetyltransferase): DLJ48_04690.
- 2-Oxoglutarate => Succinyl-CoA. 2-Oxoglutarate + CoA + NAD+ <=> Succinyl-CoA + CO2 + NADH + H+ (R08549, EC 1.2.1.105). Catalysed by dihydrolipoyl dehydrogenase: lpdA.
- alpha-D-Glucose 6-phosphate <=> beta-D-Fructose 6-phosphate (R02740, EC 5.3.1.9). Catalysed by glucose-6-phosphate isomerase: DLJ48_05820.
- D-Gluconic acid => 6-Phospho-D-gluconate. ATP + D-Gluconic acid <=> ADP + 6-Phospho-D-gluconate (R01737, EC 2.7.1.12). Catalysed by gluconokinase: gntK (DLJ48_01290).

## Modules complete in this genome
- Cysteine biosynthesis, serine => cysteine (M00021)
- Glycolysis, core module involving three-carbon compounds (M00002)
- PRPP biosynthesis, ribose-5P => PRPP (M00005)
- Phosphate acetyltransferase-acetate kinase pathway, acetyl-CoA => acetate (M00579)
- Pyruvate oxidation, pyruvate => acetyl-CoA (M00307)
